GCA_000010425.1 (dienerlab/2026_strain_course): dipicolinate biosynthesis
Organism: an organism or community that the file does not name
3 reactions and 2 genes.

1. ATP:L-aspartate 4-phosphotransferase (rxn00337_c0), EC 2.7.2.4
   ATP + L-Aspartate ⇌ ADP + 4-Phospho-L-aspartate  (cytosol)

2. L-Aspartate-4-semialdehyde:NADP+ oxidoreductase (phosphorylating) (rxn01643_c0), EC 1.2.1.11
   Phosphate + NADP + L-Aspartate4-semialdehyde ⇌ H+ + NADPH + 4-Phospho-L-aspartate  (cytosol)
   Genes: AP009256_1_150

3. L-Aspartate-4-semialdehyde hydro-lyase (adding pyruvate and cyclizing) (rxn01644_c0), EC 4.3.3.7
   Pyruvate + L-Aspartate4-semialdehyde → H2O + H+ + (2S,4S)-4-Hydroxy-2,3,4,5-tetrahydrodipicolinate  (cytosol)
   Genes: AP009256_1_1349

Genes: AP009256_1_150, AP009256_1_1349